One subsystem of AGORA2 Staphylococcus aureus M0528, a genome-scale metabolic model of Staphylococcus aureus M0528, version 2.01: 124 reactions and 11 genes.

1. 2-methylpropionyl-ACPmalonyl-[acyl-carrier-protein] C-acyltransferase (decarboxylating), EC 2.3.1.41
   2-methylpropionyl-ACP,isobutyryl-ACP + H+ + Malonyl-[acyl-carrier protein] → 4-methyl-3-oxo-pentanoyl-ACP + acyl carrier protein + CO2  (cytosol)
   Genes: U1M_RS14245 and U1M_RS14240
   MetaNetX MNXR47568

2. 4-methyl-3-oxo-pentanoyl-ACPNADP+ oxidoreductase, EC 1.1.1.100
   4-methyl-3-oxo-pentanoyl-ACP + H+ + NADPH ⇌ 4-methyl-3-hydroxy-pentanoyl-ACP + NADP+  (cytosol)
   Genes: U1M_RS15715
   MetaNetX MNXR27684

3. 3-methylbutanoyl-ACPmalonyl-[acyl-carrier-protein] C-acyltransferase (decarboxylating), EC 2.3.1.41
   3-methylbutanoyl-ACP,isovaleryl-ACP + H+ + Malonyl-[acyl-carrier protein] → 5-methyl-3-oxo-hexanoyl-ACP + acyl carrier protein + CO2  (cytosol)
   Genes: U1M_RS14240 and U1M_RS14245
   MetaNetX MNXR47561

4. 5-methyl-3-oxo-hexanoyl-ACPNADP+ oxidoreductase, EC 1.1.1.100
   5-methyl-3-oxo-hexanoyl-ACP + H+ + NADPH ⇌ 5-methyl-3-hydroxy-hexanoyl-ACP + NADP+  (cytosol)
   Genes: U1M_RS15715
   MetaNetX MNXR27659

5. 5-methyl-3-hydroxy-hexanoyl-ACP hydro-lyase, EC 4.2.1.59
   5-methyl-3-hydroxy-hexanoyl-ACP → 5-methyl-trans-hex-2-enoyl-ACP + H2O  (cytosol)
   MetaNetX MNXR27660

6. 5-methyl-trans-hex-2-enoyl-ACPNAD+ oxidoreductase (A-specific), EC 1.3.1.9
   5-methyl-trans-hex-2-enoyl-ACP + H+ + NADH → 5-methyl-hexanoyl-ACP + NAD+  (cytosol)
   Genes: U1M_RS14380
   MetaNetX MNXR27713

7. 5-methyl-hexanoyl-ACPmalonyl-[acyl-carrier-protein] C-acyltransferase (decarboxylating), EC 2.3.1.41
   5-methyl-hexanoyl-ACP + H+ + Malonyl-[acyl-carrier protein] → 7-methyl-3-oxo-octanoyl-ACP + acyl carrier protein + CO2  (cytosol)
   Genes: U1M_RS14245 and U1M_RS14240
   MetaNetX MNXR47562

8. 7-methyl-3-oxo-octanoyl-ACPNADP+ oxidoreductase, EC 1.1.1.100
   7-methyl-3-oxo-octanoyl-ACP + H+ + NADPH ⇌ 7-methyl-3-hydroxy-octanoyl-ACP + NADP+  (cytosol)
   Genes: U1M_RS15715
   MetaNetX MNXR27663

9. 7-methyl-3-hydroxy-octanoyl-ACP hydro-lyase, EC 4.2.1.59
   7-methyl-3-hydroxy-octanoyl-ACP → 7-methyl-trans-oct-2-enoyl-ACP + H2O  (cytosol)
   MetaNetX MNXR27664

10. 7-methyl-trans-oct-2-enoyl-ACPNAD+ oxidoreductase (A-specific), EC 1.3.1.9
   7-methyl-trans-oct-2-enoyl-ACP + H+ + NADH → 7-methyl-octanoyl-ACP + NAD+  (cytosol)
   Genes: U1M_RS14380
   MetaNetX MNXR27714

11. 7-methyl-octanoyl-ACPmalonyl-[acyl-carrier-protein] C-acyltransferase (decarboxylating), EC 2.3.1.41
   7-methyl-octanoyl-ACP + H+ + Malonyl-[acyl-carrier protein] → 9-methyl-3-oxo-decanoyl-ACP + acyl carrier protein + CO2  (cytosol)
   Genes: U1M_RS14245 and U1M_RS14240
   MetaNetX MNXR47563

12. 9-methyl-3-oxo-decanoyl-ACPNADP+ oxidoreductase, EC 1.1.1.100
   9-methyl-3-oxo-decanoyl-ACP + H+ + NADPH ⇌ 9-methyl-3-hydroxy-decanoyl-ACP + NADP+  (cytosol)
   Genes: U1M_RS15715
   MetaNetX MNXR27667

13. 9-methyl-3-hydroxy-decanoyl-ACP hydro-lyase, EC 4.2.1.59
   9-methyl-3-hydroxy-decanoyl-ACP → 9-methyl-trans-dec-2-enoyl-ACP + H2O  (cytosol)
   MetaNetX MNXR27668

14. 9-methyl-trans-dec-2-enoyl-ACPNAD+ oxidoreductase (A-specific), EC 1.3.1.9
   9-methyl-trans-dec-2-enoyl-ACP + H+ + NADH → 9-methyl-decanoyl-ACP + NAD+  (cytosol)
   Genes: U1M_RS14380
   MetaNetX MNXR27715

15. 9-methyl-decanoyl-ACPmalonyl-[acyl-carrier-protein] C-acyltransferase (decarboxylating), EC 2.3.1.41
   9-methyl-decanoyl-ACP + H+ + Malonyl-[acyl-carrier protein] → 11-methyl-3-oxo-dodecanoyl-ACP + acyl carrier protein + CO2  (cytosol)
   Genes: U1M_RS14240 and U1M_RS14245
   MetaNetX MNXR47564

16. 11-methyl-3-oxo-dodecanoyl-ACPNADP+ oxidoreductase, EC 1.1.1.100
   11-methyl-3-oxo-dodecanoyl-ACP + H+ + NADPH ⇌ 11-methyl-3-hydroxy-dodecanoyl-ACP + NADP+  (cytosol)
   Genes: U1M_RS15715
   MetaNetX MNXR27671

17. 11-methyl-3-hydroxy-dodecanoyl-ACP hydro-lyase, EC 4.2.1.59
   11-methyl-3-hydroxy-dodecanoyl-ACP → 11-methyl-trans-dodec-2-enoyl-ACP + H2O  (cytosol)
   MetaNetX MNXR27672

18. 11-methyl-trans-dodec-2-enoyl-ACPNAD+ oxidoreductase (A-specific), EC 1.3.1.9
   11-methyl-trans-dodec-2-enoyl-ACP + H+ + NADH → 11-methyl-dodecanoyl-ACP + NAD+  (cytosol)
   Genes: U1M_RS14380
   MetaNetX MNXR27716

19. 11-methyl-dodecanoyl-ACPmalonyl-[acyl-carrier-protein] C-acyltransferase (decarboxylating), EC 2.3.1.41
   11-methyl-dodecanoyl-ACP + H+ + Malonyl-[acyl-carrier protein] → 13-methyl-3-oxo-tetra-decanoyl-ACP + acyl carrier protein + CO2  (cytosol)
   Genes: U1M_RS14245 and U1M_RS14240
   MetaNetX MNXR47565

20. 13-methyl-3-oxo-tetra-decanoyl-ACPNADP+ oxidoreductase, EC 1.1.1.100
   13-methyl-3-oxo-tetra-decanoyl-ACP + H+ + NADPH ⇌ 13-methyl-3-hydroxy-tetra-decanoyl-ACP + NADP+  (cytosol)
   Genes: U1M_RS15715
   MetaNetX MNXR27675

21. 13-methyl-3-hydroxy-tetra-decanoyl-ACP hydro-lyase, EC 4.2.1.59
   13-methyl-3-hydroxy-tetra-decanoyl-ACP → 13-methyl-trans-tetra-dec-2-enoyl-ACP + H2O  (cytosol)
   MetaNetX MNXR27676

22. 13-methyl-trans-tetra-dec-2-enoyl-ACPNAD+ oxidoreductase (A-specific), EC 1.3.1.9
   13-methyl-trans-tetra-dec-2-enoyl-ACP + H+ + NADH → 13-methyl-tetra-decanoyl-ACP + NAD+  (cytosol)
   Genes: U1M_RS14380
   MetaNetX MNXR27717

23. 13-methyl-tetra-decanoyl-ACPmalonyl-[acyl-carrier-protein] C-acyltransferase (decarboxylating), EC 2.3.1.41
   13-methyl-tetra-decanoyl-ACP + H+ + Malonyl-[acyl-carrier protein] → 15-methyl-3-oxo-hexa-decanoyl-ACP + acyl carrier protein + CO2  (cytosol)
   Genes: U1M_RS14245 and U1M_RS14240
   MetaNetX MNXR47566

24. 15-methyl-3-oxo-hexa-decanoyl-ACPNADP+ oxidoreductase, EC 1.1.1.100
   15-methyl-3-oxo-hexa-decanoyl-ACP + H+ + NADPH ⇌ 15-methyl-3-hydroxy-hexa-decanoyl-ACP + NADP+  (cytosol)
   Genes: U1M_RS15715
   MetaNetX MNXR27679

25. 15-methyl-3-hydroxy-hexa-decanoyl-ACP hydro-lyase, EC 4.2.1.59
   15-methyl-3-hydroxy-hexa-decanoyl-ACP → 15-methyl-trans-hexa-dec-2-enoyl-ACP + H2O  (cytosol)
   MetaNetX MNXR27680

26. 15-methyl-trans-hexa-dec-2-enoyl-ACPNAD+ oxidoreductase (A-specific), EC 1.3.1.9
   15-methyl-trans-hexa-dec-2-enoyl-ACP + H+ + NADH → 15-methyl-hexa-decanoyl-ACP + NAD+  (cytosol)
   Genes: U1M_RS14380
   MetaNetX MNXR27718

27. 4-methyl-3-oxo-hexanoyl-ACPmalonyl-[acyl-carrier-protein] C-acyltransferase (decarboxylating), EC 2.3.1.41
   2-methylbutanoyl-ACP,2-methylbutyryl-ACP + H+ + Malonyl-[acyl-carrier protein] → 4-methyl-3-oxo-hexanoyl-ACP + acyl carrier protein + CO2  (cytosol)
   Genes: U1M_RS14245 and U1M_RS14240
   MetaNetX MNXR47554

28. 4-methyl-3-oxo-hexanoyl-ACPNADP+ oxidoreductase, EC 1.1.1.100
   4-methyl-3-oxo-hexanoyl-ACP + H+ + NADPH ⇌ 4-methyl-3-hydroxy-hexanoyl-ACP + NADP+  (cytosol)
   Genes: U1M_RS15715
   MetaNetX MNXR27634

29. 4-methyl-3-hydroxy-hexanoyl-ACP hydro-lyase, EC 4.2.1.59
   4-methyl-3-hydroxy-hexanoyl-ACP → 4-methyl-trans-hex-2-enoyl-ACP + H2O  (cytosol)
   MetaNetX MNXR27635

30. 4-methyl-trans-hex-2-enoyl-ACPNAD+ oxidoreductase (A-specific), EC 1.3.1.9
   4-methyl-trans-hex-2-enoyl-ACP + H+ + NADH → 4-methyl-hexanoyl-ACP + NAD+  (cytosol)
   Genes: U1M_RS14380
   MetaNetX MNXR27707

31. 4-methyl-hexanoyl-ACPmalonyl-[acyl-carrier-protein] C-acyltransferase (decarboxylating), EC 2.3.1.41
   4-methyl-hexanoyl-ACP + H+ + Malonyl-[acyl-carrier protein] → 6-methyl-3-oxo-octanoyl-ACP + acyl carrier protein + CO2  (cytosol)
   Genes: U1M_RS14240 and U1M_RS14245
   MetaNetX MNXR47555

32. 6-methyl-3-oxo-octanoyl-ACPNADP+ oxidoreductase, EC 1.1.1.100
   6-methyl-3-oxo-octanoyl-ACP + H+ + NADPH ⇌ 6-methyl-3-hydroxy-octanoyl-ACP + NADP+  (cytosol)
   Genes: U1M_RS15715
   MetaNetX MNXR27638

33. 6-methyl-3-hydroxy-octanoyl-ACP hydro-lyase, EC 4.2.1.59
   6-methyl-3-hydroxy-octanoyl-ACP → 6-methyl-trans-oct-2-enoyl-ACP + H2O  (cytosol)
   MetaNetX MNXR27639

34. 6-methyl-trans-oct-2-enoyl-ACPNAD+ oxidoreductase (A-specific), EC 1.3.1.9
   6-methyl-trans-oct-2-enoyl-ACP + H+ + NADH → 6-methyl-octanoyl-ACP + NAD+  (cytosol)
   Genes: U1M_RS14380
   MetaNetX MNXR27708

35. 6-methyl-octanoyl-ACPmalonyl-[acyl-carrier-protein] C-acyltransferase (decarboxylating), EC 2.3.1.41
   6-methyl-octanoyl-ACP + H+ + Malonyl-[acyl-carrier protein] → 8-methyl-3-oxo-decanoyl-ACP + acyl carrier protein + CO2  (cytosol)
   Genes: U1M_RS14245 and U1M_RS14240
   MetaNetX MNXR47556

36. 8-methyl-3-oxo-decanoyl-ACPNADP+ oxidoreductase, EC 1.1.1.100
   8-methyl-3-oxo-decanoyl-ACP + H+ + NADPH ⇌ 8-methyl-3-hydroxy-decanoyl-ACP + NADP+  (cytosol)
   Genes: U1M_RS15715
   MetaNetX MNXR27642

37. 8-methyl-3-hydroxy-decanoyl-ACP hydro-lyase, EC 4.2.1.59
   8-methyl-3-hydroxy-decanoyl-ACP → 8-methyl-trans-dec-2-enoyl-ACP + H2O  (cytosol)
   MetaNetX MNXR27643

38. 8-methyl-trans-dec-2-enoyl-ACPNAD+ oxidoreductase (A-specific), EC 1.3.1.9
   8-methyl-trans-dec-2-enoyl-ACP + H+ + NADH → 8-methyl-decanoyl-ACP + NAD+  (cytosol)
   Genes: U1M_RS14380
   MetaNetX MNXR27709

39. 8-methyl-decanoyl-ACPmalonyl-[acyl-carrier-protein] C-acyltransferase (decarboxylating), EC 2.3.1.41
   8-methyl-decanoyl-ACP + H+ + Malonyl-[acyl-carrier protein] → 10-methyl-3-oxo-dodecanoyl-ACP + acyl carrier protein + CO2  (cytosol)
   Genes: U1M_RS14240 and U1M_RS14245
   MetaNetX MNXR47557

40. 10-methyl-3-oxo-dodecanoyl-ACPNADP+ oxidoreductase, EC 1.1.1.100
   10-methyl-3-oxo-dodecanoyl-ACP + H+ + NADPH ⇌ 10-methyl-3-hydroxy-dodecanoyl-ACP + NADP+  (cytosol)
   Genes: U1M_RS15715
   MetaNetX MNXR27646

41. 10-methyl-3-hydroxy-dodecanoyl-ACP hydro-lyase, EC 4.2.1.59
   10-methyl-3-hydroxy-dodecanoyl-ACP → 10-methyl-trans-dodec-2-enoyl-ACP + H2O  (cytosol)
   MetaNetX MNXR27647

42. 10-methyl-trans-dodec-2-enoyl-ACPNAD+ oxidoreductase (A-specific), EC 1.3.1.9
   10-methyl-trans-dodec-2-enoyl-ACP + H+ + NADH → 10-methyl-dodecanoyl-ACP + NAD+  (cytosol)
   Genes: U1M_RS14380
   MetaNetX MNXR27710

43. 10-methyl-dodecanoyl-ACPmalonyl-[acyl-carrier-protein] C-acyltransferase (decarboxylating), EC 2.3.1.41
   10-methyl-dodecanoyl-ACP + H+ + Malonyl-[acyl-carrier protein] → 12-methyl-3-oxo-tetra-decanoyl-ACP + acyl carrier protein + CO2  (cytosol)
   Genes: U1M_RS14245 and U1M_RS14240
   MetaNetX MNXR47558

44. 12-methyl-3-oxo-tetra-decanoyl-ACPNADP+ oxidoreductase, EC 1.1.1.100
   12-methyl-3-oxo-tetra-decanoyl-ACP + H+ + NADPH ⇌ 12-methyl-3-hydroxy-tetra-decanoyl-ACP + NADP+  (cytosol)
   Genes: U1M_RS15715
   MetaNetX MNXR27650

45. 12-methyl-3-hydroxy-tetra-decanoyl-ACP hydro-lyase, EC 4.2.1.59
   12-methyl-3-hydroxy-tetra-decanoyl-ACP → 12-methyl-trans-tetra-dec-2-enoyl-ACP + H2O  (cytosol)
   MetaNetX MNXR27651

46. 12-methyl-trans-tetra-dec-2-enoyl-ACPNAD+ oxidoreductase (A-specific), EC 1.3.1.9
   12-methyl-trans-tetra-dec-2-enoyl-ACP + H+ + NADH → 12-methyl-tetra-decanoyl-ACP + NAD+  (cytosol)
   Genes: U1M_RS14380
   MetaNetX MNXR27711

47. 12-methyl-tetra-decanoyl-ACPmalonyl-[acyl-carrier-protein] C-acyltransferase (decarboxylating), EC 2.3.1.41
   12-methyl-tetra-decanoyl-ACP + H+ + Malonyl-[acyl-carrier protein] → 14-methyl-3-oxo-hexa-decanoyl-ACP + acyl carrier protein + CO2  (cytosol)
   Genes: U1M_RS14240 and U1M_RS14245
   MetaNetX MNXR47559

48. 14-methyl-3-oxo-hexa-decanoyl-ACPNADP+ oxidoreductase, EC 1.1.1.100
   14-methyl-3-oxo-hexa-decanoyl-ACP + H+ + NADPH ⇌ 14-methyl-3-hydroxy-hexa-decanoyl-ACP + NADP+  (cytosol)
   Genes: U1M_RS15715
   MetaNetX MNXR27654

49. 14-methyl-3-hydroxy-hexa-decanoyl-ACP hydro-lyase, EC 4.2.1.59
   14-methyl-3-hydroxy-hexa-decanoyl-ACP → 14-methyl-trans-hexa-dec-2-enoyl-ACP + H2O  (cytosol)
   MetaNetX MNXR27655

50. 14-methyl-trans-hexa-dec-2-enoyl-ACPNAD+ oxidoreductase (A-specific), EC 1.3.1.9
   14-methyl-trans-hexa-dec-2-enoyl-ACP + H+ + NADH → 14-methyl-hexa-decanoyl-ACP + NAD+  (cytosol)
   Genes: U1M_RS14380
   MetaNetX MNXR27712

51. acyl-CoA dehydrogenase (octanoyl-CoA), reversed, EC 1.3.8.7, 1.3.8.8
   H+ + NADH + trans-Oct-2-enoyl-CoA → NAD+ + Octanoyl-CoA (n-C8:0CoA)  (cytosol)
   Genes: U1M_RS08755 or U1M_RS04755
   MetaNetX MNXR415

52. acyl-CoA dehydrogenase (decanoyl-CoA), reversed, EC 1.3.8.7, 1.3.8.8
   trans-Dec-2-enoyl-CoA + H+ + NADH → Decanoyl-CoA (n-C10:0CoA) + NAD+  (cytosol)
   Genes: U1M_RS08755 or U1M_RS04755
   MetaNetX MNXR417

53. acyl-CoA dehydrogenase (dodecanoyl-CoA), reversed, EC 1.3.8.7, 1.3.8.8
   trans-Dodec-2-enoyl-CoA + H+ + NADH → Dodecanoyl-CoA (n-C12:0CoA) + NAD+  (cytosol)
   Genes: U1M_RS08755 or U1M_RS04755
   MetaNetX MNXR419

54. acyl-CoA dehydrogenase (tetradecanoyl-CoA), reversed, EC 1.3.8.7, 1.3.8.8
   H+ + NADH + trans-Tetradec-2-enoyl-CoA → NAD+ + Tetradecanoyl-CoA (n-C14:0CoA)  (cytosol)
   Genes: U1M_RS04755 or U1M_RS08755
   MetaNetX MNXR421

55. acyl-CoA dehydrogenase (hexadecanoyl-CoA), irreversible, EC 1.3.8.7, 1.3.8.8
   H+ + trans-Hexadec-2-enoyl-CoA + NADH → NAD+ + Palmitoyl-CoA (n-C16:0CoA)  (cytosol)
   Genes: U1M_RS08755 or U1M_RS04755
   MetaNetX MNXR423

56. 10-methyl-trans-undec-2-enoyl-ACPNAD+ oxidoreductase (A-specific), EC 1.3.1.9
   10-methyl-trans-undec-2-enoyl-ACP + H+ + NADH → 10-methyl-undecanoyl-ACP + NAD+  (cytosol)
   Genes: U1M_RS14380
   MetaNetX MNXR27722

57. 10-methyl-undecanoyl-ACPmalonyl-[acyl-carrier-protein] C-acyltransferase (decarboxylating), EC 2.3.1.41
   10-methyl-undecanoyl-ACP + H+ + Malonyl-[acyl-carrier protein] → 12-methyl-3-oxo-tridecanoyl-ACP + acyl carrier protein + CO2  (cytosol)
   Genes: U1M_RS14245 and U1M_RS14240
   MetaNetX MNXR47572

58. 12-methyl-3-oxo-tridecanoyl-ACPNADP+ oxidoreductase, EC 1.1.1.100
   12-methyl-3-oxo-tridecanoyl-ACP + H+ + NADPH ⇌ 12-methyl-3-hydroxy-tridecanoyl-ACP + NADP+  (cytosol)
   Genes: U1M_RS15715
   MetaNetX MNXR27700

59. 12-methyl-trans-tridec-2-enoyl-ACPNAD+ oxidoreductase (A-specific), EC 1.3.1.9
   12-methyl-trans-tridec-2-enoyl-ACP + H+ + NADH → 12-methyl-tridecanoyl-ACP + NAD+  (cytosol)
   Genes: U1M_RS14380
   MetaNetX MNXR27723

60. 12-methyl-tridecanoyl-ACPmalonyl-[acyl-carrier-protein] C-acyltransferase (decarboxylating), EC 2.3.1.41
   12-methyl-tridecanoyl-ACP + H+ + Malonyl-[acyl-carrier protein] → 14-methyl-3-oxo-pentadecanoyl-ACP + acyl carrier protein + CO2  (cytosol)
   Genes: U1M_RS14245 and U1M_RS14240
   MetaNetX MNXR47573

61. 14-methyl-3-oxo-pentadecanoyl-ACPNADP+ oxidoreductase, EC 1.1.1.100
   14-methyl-3-oxo-pentadecanoyl-ACP + H+ + NADPH ⇌ 14-methyl-3-hydroxy-pentadecanoyl-ACP + NADP+  (cytosol)
   Genes: U1M_RS15715
   MetaNetX MNXR27704

62. 14-methyl-trans-pentadec-2-enoyl-ACPNAD+ oxidoreductase (A-specific), EC 1.3.1.9
   14-methyl-trans-pentadec-2-enoyl-ACP + H+ + NADH → 14-methyl-pentadecanoyl-ACP + NAD+  (cytosol)
   Genes: U1M_RS14380
   MetaNetX MNXR27724

63. 4-methyl-trans-pent-2-enoyl-ACPNAD+ oxidoreductase (A-specific), EC 1.3.1.9
   4-methyl-trans-pent-2-enoyl-ACP + H+ + NADH → 4-methyl-pentanoyl-ACP + NAD+  (cytosol)
   Genes: U1M_RS14380
   MetaNetX MNXR27719

64. 4-methyl-pentanoyl-ACPmalonyl-[acyl-carrier-protein] C-acyltransferase (decarboxylating), EC 2.3.1.41
   4-methyl-pentanoyl-ACP + H+ + Malonyl-[acyl-carrier protein] → 6-methyl-3-oxo-heptanoyl-ACP + acyl carrier protein + CO2  (cytosol)
   Genes: U1M_RS14245 and U1M_RS14240
   MetaNetX MNXR47569

65. 6-methyl-3-oxo-heptanoyl-ACPNADP+ oxidoreductase, EC 1.1.1.100
   6-methyl-3-oxo-heptanoyl-ACP + H+ + NADPH ⇌ 6-methyl-3-hydroxy-heptanoyl-ACP + NADP+  (cytosol)
   Genes: U1M_RS15715
   MetaNetX MNXR27688

66. 6-methyl-trans-hept-2-enoyl-ACPNAD+ oxidoreductase (A-specific), EC 1.3.1.9
   6-methyl-trans-hept-2-enoyl-ACP + H+ + NADH → 6-methyl-heptanoyl-ACP + NAD+  (cytosol)
   Genes: U1M_RS14380
   MetaNetX MNXR27720

67. 6-methyl-heptanoyl-ACPmalonyl-[acyl-carrier-protein] C-acyltransferase (decarboxylating), EC 2.3.1.41
   6-methyl-heptanoyl-ACP + H+ + Malonyl-[acyl-carrier protein] → 8-methyl-3-oxo-nonanoyl-ACP + acyl carrier protein + CO2  (cytosol)
   Genes: U1M_RS14245 and U1M_RS14240
   MetaNetX MNXR47570

68. 8-methyl-3-oxo-nonanoyl-ACPNADP+ oxidoreductase, EC 1.1.1.100
   8-methyl-3-oxo-nonanoyl-ACP + H+ + NADPH ⇌ 8-methyl-3-hydroxy-nonanoyl-ACP + NADP+  (cytosol)
   Genes: U1M_RS15715
   MetaNetX MNXR27692

69. 8-methyl-trans-non-2-enoyl-ACPNAD+ oxidoreductase (A-specific), EC 1.3.1.9
   8-methyl-trans-non-2-enoyl-ACP + H+ + NADH → 8-methyl-nonanoyl-ACP + NAD+  (cytosol)
   Genes: U1M_RS14380
   MetaNetX MNXR27721

70. 8-methyl-nonanoyl-ACPmalonyl-[acyl-carrier-protein] C-acyltransferase (decarboxylating), EC 2.3.1.41
   8-methyl-nonanoyl-ACP + H+ + Malonyl-[acyl-carrier protein] → 10-methyl-3-oxo-undecanoyl-ACP + acyl carrier protein + CO2  (cytosol)
   Genes: U1M_RS14245 and U1M_RS14240
   MetaNetX MNXR47571

71. 10-methyl-3-oxo-undecanoyl-ACPNADP+ oxidoreductase, EC 1.1.1.100
   10-methyl-3-oxo-undecanoyl-ACP + H+ + NADPH ⇌ 10-methyl-3-hydroxy-undecanoyl-ACP + NADP+  (cytosol)
   Genes: U1M_RS15715
   MetaNetX MNXR27696

72. 2-Methylprop-2-enoyl-CoA (2-Methylbut-2-enoyl-CoA), EC 4.2.1.17
   2-methylcrotonoyl-CoA(4-) + H2O ⇌ (2S,3S)-3-hydroxy-2-methylbutanoyl-CoA(4-)  (cytosol)
   Genes: U1M_RS05035
   MetaNetX MNXR1873

73. 3-hydroxyacyl-CoA dehydrogenase (2-Methylacetoacetyl-CoA), EC 1.1.1.35
   (2S,3S)-3-hydroxy-2-methylbutanoyl-CoA(4-) + NAD+ ⇌ 2-methylacetoacetyl-CoA(4-) + H+ + NADH  (cytosol)
   Genes: (U1M_RS09060 or U1M_RS05035) and U1M_RS05035
   MetaNetX MNXR2909

74. Fatty-Acid- Coenzyme A Ligase (Tetradecanoate), EC 6.2.1.3
   ATP + CoA + tetradecanoate (n-C14:0) → AMP + Diphosphate + Tetradecanoyl-CoA (n-C14:0CoA)  (cytosol)
   Genes: U1M_RS12660 or U1M_RS05045 or U1M_RS04775

75. C160 Fatty Acid Activation, EC 6.2.1.3
   ATP + CoA + Hexadecanoate (n-C16:0) → AMP + Palmitoyl-CoA (n-C16:0CoA) + Diphosphate  (cytosol)
   Genes: U1M_RS04775 or U1M_RS05045 or U1M_RS12660

76. Fatty-Acid- Coenzyme A Ligase (Hexadecenoate)
   ATP + CoA + Hexadecenoate (n-C16:1) ⇌ AMP + Hexadecenoyl-CoA (n-C16:1CoA) + Diphosphate  (cytosol)
   Genes: U1M_RS12660 or U1M_RS04775 or U1M_RS05045
   MetaNetX MNXR99156

77. C180 Fatty Acid Activation, EC 6.2.1.3
   ATP + CoA + octadecanoate (n-C18:0) → AMP + Diphosphate + Stearoyl-CoA (n-C18:0CoA)  (cytosol)
   Genes: U1M_RS12660 or U1M_RS05045 or U1M_RS04775

78. C181 Fatty Acid Activation, EC 6.2.1.3
   ATP + CoA + octadecenoate (n-C18:1) → AMP + Octadecenoyl-CoA (n-C18:1CoA) + Diphosphate  (cytosol)
   Genes: U1M_RS05045 or U1M_RS04775 or U1M_RS12660

79. fatty-acid--CoA ligase (ANTEISO15), EC 6.2.1.3
   ATP + CoA + Fatty acid (Anteiso-C15:0) ⇌ fa4coa,Anteiso-C15:0 CoA Anteisopentadecanoyl-CoA + AMP + Diphosphate  (cytosol)
   Genes: U1M_RS05045 or U1M_RS04775 or U1M_RS12660
   MetaNetX MNXR27602

80. fatty-acid--CoA ligase (ANTEISO17), EC 6.2.1.3
   ATP + CoA + Fatty acid (Anteiso-C17:0) ⇌ fa12coa,Anteiso-C17:0 CoA Anteisoheptadecanoyl-CoA + AMP + Diphosphate  (cytosol)
   Genes: U1M_RS04775 or U1M_RS05045 or U1M_RS12660
   MetaNetX MNXR27605

81. fatty-acid--CoA ligase (ISO14), EC 6.2.1.3
   ATP + CoA + Fatty acid (Iso-C14:0) ⇌ AMP + fa1coa,Iso-C14:0 CoA Isotetradecanoyl-CoA + Diphosphate  (cytosol)
   Genes: U1M_RS04775 or U1M_RS05045 or U1M_RS12660
   MetaNetX MNXR27601

82. fatty-acid--CoA ligase (ISO15), EC 6.2.1.3
   ATP + CoA + Fatty acid (Iso-C15:0) ⇌ AMP + fa3coa,Iso-C15:0 CoA Isopentadecanoyl-CoA + Diphosphate  (cytosol)
   Genes: U1M_RS05045 or U1M_RS04775 or U1M_RS12660
   MetaNetX MNXR27603

83. fatty-acid--CoA ligase (ISO16), EC 6.2.1.3
   ATP + CoA + Fatty acid (iso-C16:0) ⇌ AMP + fa6coa,Iso-C16:0 CoA Isohexadecanoyl-CoA + Diphosphate  (cytosol)
   Genes: U1M_RS04775 or U1M_RS05045 or U1M_RS12660
   MetaNetX MNXR27604

84. fatty-acid--CoA ligase (ISO17), EC 6.2.1.3
   ATP + CoA + Fatty acid (Iso-C17:0) ⇌ AMP + fa11coa, Iso-C17:0 CoA Isoheptadecanoyl-CoA + Diphosphate  (cytosol)
   Genes: U1M_RS12660 or U1M_RS04775 or U1M_RS05045
   MetaNetX MNXR27606

85. 3-hydroxyacyl-CoA dehydrogenase (acetoacetyl-CoA), EC 1.1.1.35
   Acetoacetyl-CoA + H+ + NADH ⇌ (S)-3-hydroxybutanoyl-CoA(4-) + NAD+  (cytosol)
   Genes: U1M_RS05035 and (U1M_RS09060 or U1M_RS05035)
   MetaNetX MNXR2899

86. 3-hydroxyacyl-CoA dehydrogenase (3-oxohexanoyl-CoA), EC 1.1.1.35
   3-Oxohexanoyl-CoA + H+ + NADH ⇌ (S)-3-Hydroxyhexanoyl-CoA + NAD+  (cytosol)
   Genes: (U1M_RS05035 or U1M_RS09060) and U1M_RS05035
   MetaNetX MNXR2901

87. 3-hydroxyacyl-CoA dehydrogenase (3-oxooctanoyl-CoA), EC 1.1.1.35
   3-Oxooctanoyl-CoA + H+ + NADH ⇌ (S)-3-Hydroxyoctanoyl-CoA + NAD+  (cytosol)
   Genes: U1M_RS05035 and (U1M_RS05035 or U1M_RS09060)
   MetaNetX MNXR2902

88. 3-hydroxyacyl-CoA dehydrogenase (3-oxodecanoyl-CoA), EC 1.1.1.35
   3-Oxodecanoyl-CoA + H+ + NADH ⇌ (S)-3-Hydroxydecanoyl-CoA + NAD+  (cytosol)
   Genes: U1M_RS05035 and (U1M_RS05035 or U1M_RS09060)
   MetaNetX MNXR2903

89. 3-hydroxyacyl-CoA dehydrogenase (3-oxododecanoyl-CoA), EC 1.1.1.35
   3-Oxododecanoyl-CoA + H+ + NADH ⇌ (S)-3-Hydroxydodecanoyl-CoA + NAD+  (cytosol)
   Genes: U1M_RS05035 and (U1M_RS09060 or U1M_RS05035)
   MetaNetX MNXR2904

90. 3-hydroxyacyl-CoA dehydrogenase (3-oxotetradecanoyl-CoA), EC 1.1.1.35
   3-Oxotetradecanoyl-CoA + H+ + NADH ⇌ (S)-3-Hydroxytetradecanoyl-CoA + NAD+  (cytosol)
   Genes: (U1M_RS09060 or U1M_RS05035) and U1M_RS05035
   MetaNetX MNXR2905

91. 3-hydroxyacyl-CoA dehydrogenase (3-oxohexadecanoyl-CoA), EC 1.1.1.35
   3-oxopalmitoyl-CoA(4-) + H+ + NADH ⇌ (S)-3-Hydroxyhexadecanoyl-CoA + NAD+  (cytosol)
   Genes: U1M_RS05035 and (U1M_RS09060 or U1M_RS05035)
   MetaNetX MNXR2906

92. 3-hydroxyadipyl-CoA dehydrogenase (NADH), EC 1.1.1.35
   (3S)-3-Hydroxyadipyl-CoA + NAD+ → H+ + NADH + 3-Oxoadipyl-CoA  (cytosol)
   Genes: U1M_RS05035 and (U1M_RS09060 or U1M_RS05035)
   MetaNetX MNXR60328

93. beta-ketoacyl-ACP synthase, EC 2.3.1.41
   Acetyl-ACP + H+ + Malonyl-[acyl-carrier protein] → acyl carrier protein + Acetoacetyl-ACP + CO2  (cytosol)
   Genes: U1M_RS14245 and U1M_RS14240
   MetaNetX MNXR83172

94. 3-oxoacyl-[acyl-carrier-protein] reductase (n-C4:0), EC 1.1.1.100
   Acetoacetyl-ACP + H+ + NADPH ⇌ (3R)-3-Hydroxyacyl-[acyl-carrier protein] + NADP+  (cytosol)
   Genes: U1M_RS15715
   MetaNetX MNXR74285

95. 3-hydroxyacyl-[acyl-carrier-protein] dehydratase (n-C4:0), EC 4.2.1.59
   (3R)-3-Hydroxyacyl-[acyl-carrier protein] → But-2-enoyl-[acyl-carrier protein] + H2O  (cytosol)
   MetaNetX MNXR71008

96. enoyl-[acyl-carrier-protein] reductase (NADH) (n-C4:0), EC 1.3.1.9
   But-2-enoyl-[acyl-carrier protein] + H+ + NADH → Butyryl-ACP (n-C4:0ACP) + NAD+  (cytosol)
   Genes: U1M_RS14380

97. 3-oxoacyl-[acyl-carrier-protein] synthase (n-C6:0), EC 2.3.1.41
   Butyryl-ACP (n-C4:0ACP) + H+ + Malonyl-[acyl-carrier protein] → 3-Oxohexanoyl-[acyl-carrier protein] + acyl carrier protein + CO2  (cytosol)
   Genes: U1M_RS14245 and U1M_RS14240
   MetaNetX MNXR81385

98. 3-oxoacyl-[acyl-carrier-protein] reductase (n-C6:0), EC 1.1.1.100
   3-Oxohexanoyl-[acyl-carrier protein] + H+ + NADPH ⇌ (R)-3-Hydroxyhexanoyl-[acyl-carrier protein] + NADP+  (cytosol)
   Genes: U1M_RS15715
   MetaNetX MNXR68190

99. 3-hydroxyacyl-[acyl-carrier-protein] dehydratase (n-C6:0), EC 4.2.1.59
   (R)-3-Hydroxyhexanoyl-[acyl-carrier protein] → H2O + trans-Hex-2-enoyl-[acyl-carrier protein]  (cytosol)
   MetaNetX MNXR68177

100. enoyl-[acyl-carrier-protein] reductase (NADH) (n-C6:0), EC 1.3.1.9
   H+ + NADH + trans-Hex-2-enoyl-[acyl-carrier protein] → Hexanoyl-ACP (n-C6:0ACP) + NAD+  (cytosol)
   Genes: U1M_RS14380
   MetaNetX MNXR68780

101. 3-oxoacyl-[acyl-carrier-protein] synthase (n-C8:0), EC 2.3.1.41
   H+ + Hexanoyl-ACP (n-C6:0ACP) + Malonyl-[acyl-carrier protein] → 3-Oxooctanoyl-[acyl-carrier protein] + acyl carrier protein + CO2  (cytosol)
   Genes: U1M_RS14245 and U1M_RS14240
   MetaNetX MNXR81386

102. 3-oxoacyl-[acyl-carrier-protein] reductase (n-C8:0), EC 1.1.1.100
   3-Oxooctanoyl-[acyl-carrier protein] + H+ + NADPH ⇌ (R)-3-Hydroxyoctanoyl-[acyl-carrier protein] + NADP+  (cytosol)
   Genes: U1M_RS15715
   MetaNetX MNXR68191

103. 3-hydroxyacyl-[acyl-carrier-protein] dehydratase (n-C8:0), EC 4.2.1.59
   (R)-3-Hydroxyoctanoyl-[acyl-carrier protein] → H2O + trans-Oct-2-enoyl-[acyl-carrier protein]  (cytosol)
   MetaNetX MNXR68178

104. enoyl-[acyl-carrier-protein] reductase (NADH) (n-C8:0), EC 1.3.1.9
   H+ + NADH + trans-Oct-2-enoyl-[acyl-carrier protein] → NAD+ + Octanoyl-ACP (n-C8:0ACP)  (cytosol)
   Genes: U1M_RS14380
   MetaNetX MNXR68782

105. 3-oxoacyl-[acyl-carrier-protein] synthase (n-C10:0), EC 2.3.1.41
   H+ + Malonyl-[acyl-carrier protein] + Octanoyl-ACP (n-C8:0ACP) → 3-Oxodecanoyl-[acyl-carrier protein] + acyl carrier protein + CO2  (cytosol)
   Genes: U1M_RS14245 and U1M_RS14240
   MetaNetX MNXR81380

106. 3-oxoacyl-[acyl-carrier-protein] reductase (n-C10:0), EC 1.1.1.100
   3-Oxodecanoyl-[acyl-carrier protein] + H+ + NADPH ⇌ (R)-3-Hydroxydecanoyl-[acyl-carrier protein] + NADP+  (cytosol)
   Genes: U1M_RS15715
   MetaNetX MNXR68183

107. 3-hydroxyacyl-[acyl-carrier-protein] dehydratase (n-C10:0), EC 4.2.1.59
   (R)-3-Hydroxydecanoyl-[acyl-carrier protein] → H2O + trans-Dec-2-enoyl-[acyl-carrier protein]  (cytosol)
   MetaNetX MNXR68167

108. enoyl-[acyl-carrier-protein] reductase (NADH) (n-C10:0), EC 1.3.1.9
   H+ + NADH + trans-Dec-2-enoyl-[acyl-carrier protein] → Decanoyl-ACP (n-C10:0ACP) + NAD+  (cytosol)
   Genes: U1M_RS14380
   MetaNetX MNXR68768

109. 3-oxoacyl-[acyl-carrier-protein] synthase (n-C12:0), EC 2.3.1.41
   Decanoyl-ACP (n-C10:0ACP) + H+ + Malonyl-[acyl-carrier protein] → 3-Oxododecanoyl-[acyl-carrier protein] + acyl carrier protein + CO2  (cytosol)
   Genes: U1M_RS14240 and U1M_RS14245
   MetaNetX MNXR81381

110. 3-oxoacyl-[acyl-carrier-protein] reductase (n-C12:0), EC 1.1.1.100
   3-Oxododecanoyl-[acyl-carrier protein] + H+ + NADPH ⇌ (R)-3-Hydroxydodecanoyl-[acyl-carrier protein] + NADP+  (cytosol)
   Genes: U1M_RS15715
   MetaNetX MNXR68184

111. 3-hydroxyacyl-[acyl-carrier-protein] dehydratase (n-C12:0), EC 4.2.1.59
   (R)-3-Hydroxydodecanoyl-[acyl-carrier protein] → H2O + trans-Dodec-2-enoyl-[acyl-carrier protein]  (cytosol)
   MetaNetX MNXR68168

112. enoyl-[acyl-carrier-protein] reductase (NADH) (n-C12:0), EC 1.3.1.9
   H+ + NADH + trans-Dodec-2-enoyl-[acyl-carrier protein] → Dodecanoyl-ACP (n-C12:0ACP) + NAD+  (cytosol)
   Genes: U1M_RS14380
   MetaNetX MNXR68770

113. 3-oxoacyl-[acyl-carrier-protein] synthase (n-C14:0), EC 2.3.1.41
   Dodecanoyl-ACP (n-C12:0ACP) + H+ + Malonyl-[acyl-carrier protein] → 3-Oxotetradecanoyl-[acyl-carrier protein] + acyl carrier protein + CO2  (cytosol)
   Genes: U1M_RS14245 and U1M_RS14240
   MetaNetX MNXR81382

114. 3-oxoacyl-[acyl-carrier-protein] reductase (n-C14:0), EC 1.1.1.100
   3-Oxotetradecanoyl-[acyl-carrier protein] + H+ + NADPH ⇌ (R)-3-Hydroxytetradecanoyl-[acyl-carrier protein] + NADP+  (cytosol)
   Genes: U1M_RS15715
   MetaNetX MNXR68185

115. 3-hydroxyacyl-[acyl-carrier-protein] dehydratase (n-C14:0), EC 4.2.1.59
   (R)-3-Hydroxytetradecanoyl-[acyl-carrier protein] → H2O + trans-Tetradec-2-enoyl-[acyl-carrier protein]  (cytosol)
   MetaNetX MNXR68170

116. enoyl-[acyl-carrier-protein] reductase (NADH) (n-C14:0), EC 1.3.1.9
   H+ + NADH + trans-Tetradec-2-enoyl-[acyl-carrier protein] → Myristoyl-ACP (n-C14:0ACP) + NAD+  (cytosol)
   Genes: U1M_RS14380
   MetaNetX MNXR68773

117. 3-oxoacyl-[acyl-carrier-protein] synthase (n-C16:0), EC 2.3.1.41
   H+ + Malonyl-[acyl-carrier protein] + Myristoyl-ACP (n-C14:0ACP) → 3-Oxohexadecanoyl-[acyl-carrier protein] + acyl carrier protein + CO2  (cytosol)
   Genes: U1M_RS14245 and U1M_RS14240
   MetaNetX MNXR81383

118. 3-oxoacyl-[acyl-carrier-protein] reductase (n-C16:0), EC 1.1.1.100
   3-Oxohexadecanoyl-[acyl-carrier protein] + H+ + NADPH ⇌ R-3-hydroxypalmitoyl-[acyl-carrier protein] + NADP+  (cytosol)
   Genes: U1M_RS15715
   MetaNetX MNXR68186

119. 3-hydroxyacyl-[acyl-carrier-protein] dehydratase (n-C16:0), EC 4.2.1.59
   R-3-hydroxypalmitoyl-[acyl-carrier protein] → H2O + trans-Hexadec-2-enoyl-[acyl-carrier protein]  (cytosol)
   MetaNetX MNXR68172

120. enoyl-[acyl-carrier-protein] reductase (NADH) (n-C16:0), EC 1.3.1.9
   H+ + NADH + trans-Hexadec-2-enoyl-[acyl-carrier protein] → NAD+ + Palmitoyl-ACP (n-C16:0ACP)  (cytosol)
   Genes: U1M_RS14380
   MetaNetX MNXR74372

121. 3-oxoacyl-[acyl-carrier-protein] synthase (n-C18:0), EC 2.3.1.41
   H+ + Malonyl-[acyl-carrier protein] + Palmitoyl-ACP (n-C16:0ACP) → 3-Oxooctadecanoyl-[acyl-carrier protein] + acyl carrier protein + CO2  (cytosol)
   Genes: U1M_RS14240 and U1M_RS14245
   MetaNetX MNXR79893

122. 3-oxoacyl-[acyl-carrier-protein] reductase (n-C18:0), EC 1.1.1.100
   3-Oxooctadecanoyl-[acyl-carrier protein] + H+ + NADPH ⇌ (R)-3-Hydroxyoctadecanoyl-[acyl-carrier protein] + NADP+  (cytosol)
   Genes: U1M_RS15715
   MetaNetX MNXR27735

123. 3-hydroxyacyl-[acyl-carrier-protein] dehydratase (n-C18:0), EC 4.2.1.59
   (R)-3-Hydroxyoctadecanoyl-[acyl-carrier protein] → H2O + trans-octadec-2-enoyl-[acyl-carrier protein]  (cytosol)
   MetaNetX MNXR27736

124. enoyl-[acyl-carrier-protein] reductase (NADH) (n-C18:0), EC 1.3.1.9
   H+ + NADH + trans-octadec-2-enoyl-[acyl-carrier protein] → NAD+ + Octadecanoyl-ACP (n-C18:0ACP)  (cytosol)
   Genes: U1M_RS14380
   MetaNetX MNXR27738

Genes: U1M_RS15715, U1M_RS14245, U1M_RS14240, U1M_RS08755, U1M_RS04755, U1M_RS14380, U1M_RS05035, U1M_RS12660, U1M_RS05045, U1M_RS04775, U1M_RS09060

Subsystem: Fatty acid synthesis